One subsystem of 1630135.4 (emmamglass/ProbioticsAndWomensHealth), a genome-scale metabolic model of Dermabacter vaginalis: 6 reactions and 7 genes.
The model file names no subsystems; reactions are grouped by the subsystem or pathway that their identifiers have in BiGG, VMH, KEGG or MetaCyc, so a group may be only a fragment of its pathway.
The model names genes by KEGG entries, such as hmo:HM1_1592. These are probably homologs, not this organism's own genes.

1. Udp-N-Acetylmuramoyl-L-Alanyl-D-Glutamyl-L-Lysine:Alanyl-D-Alanine Ligase (Adp-Forming), EC 6.3.2.10
   UDP-N-acetylmuramoyl-L-alanyl-D-glutamyl-L-lysine + ATP + Ala-Ala ⇌ UDP-N-acetylmuramoyl-L-alanyl-D-glutamyl-L-lysyl-D-alanyl-D-alanine + ADP + Phosphate + H+  (cytosol)
   Genes: hmo:HM1_1592 or dva:DAD186_16100 or upv:EJN92_15370

2. Undecaprenyl-diphosphate phosphohydrolase, EC 3.6.1.27
   Bactoprenyl diphosphate + H2O → Phosphate + 2 H+ + Undecaprenylphosphate  (cytosol)
   Genes: dva:DAD186_10730

3. Udpmurac(Oyl-L-Ala-D-Gamma-Glu-L-Lys-D-Ala-D-Ala):Undecaprenyl-Phosphate Phospho-N-Acetylmuramoyl-Pentapeptide-Transferase, EC 2.7.8.13
   Undecaprenylphosphate + UDPMurAc(oyl-L-Ala-D-gamma-Glu-L-Lys-D-Ala-D-Ala) ⇌ MurAc(oyl-L-Ala-D-gamma-Glu-L-Lys-D-Ala-D-Ala)-diphospho- undecaprenol + UMP  (cytosol)
   Genes: djj:COP05_03070

4. Udp-N-Acetylmuramoyl-L-Alanyl-Gamma-D-Glutamyl-Meso-2,6-Diaminopimeloyl-D-Alanyl-D-Alanine:Undecaprenyl-Phosphate Phospho-N-Acetylmuramoyl-Pentapeptide-Transferase, EC 2.7.8.13
   Undecaprenylphosphate + UDP-N-acetylmuramoyl-L-alanyl-D-glutamyl-6-carboxy-L-lysyl-D-alanyl- D-alanine ⇌ Undecaprenyl-diphospho-N-acetylmuramoyl-L-alanyl-D-glutamyl-meso-2-6-diaminopimeloyl-D-alanyl-D-alanine + UMP  (cytosol)
   Genes: djj:COP05_03070

5. Udp-N-Acetyl-D-Glucosamine:Undecaprenyl-Diphospho-N-Acetylmuramoyl-L-Alanyl-Gamma-D-Glutamyl-Meso-2,6-Diaminopimeloyl-D-Alanyl-D-Alanine 4-Beta-N-Acetylglucosaminlytransferase, EC 2.4.1.227
   Undecaprenyl-diphospho-N-acetylmuramoyl-L-alanyl-D-glutamyl-meso-2-6-diaminopimeloyl-D-alanyl-D-alanine + UDP-N-acetylglucosamine ⇌ Undecaprenyl-diphospho-N-acetylmuramoyl--N-acetylglucosamine-L-ala-D-glu-meso-2-6-diaminopimeloyl-D-ala-D-ala + UDP  (cytosol)
   Genes: lxy:O159_16300 or dva:DAD186_16060

6. Udp-N-Acetyl-D-Glucosamine:N-Acetyl-Alpha-D-Muramyl(Oyl-L-Ala-Gamma-D-Glu-L-Lys-D-Ala-D-Ala)-Diphosphoundecaprenol 4-Beta-N-Acetylglucosaminlytransferase, EC 2.4.1.227
   UDP-N-acetylglucosamine + MurAc(oyl-L-Ala-D-gamma-Glu-L-Lys-D-Ala-D-Ala)-diphospho- undecaprenol ⇌ Undecaprenyl-diphospho-N-acetylmuramoyl-(N-acetylglucosamine)-L-alanyl-gamma-D-glutamyl-L-lysyl-D-alanyl-D-alanine + UDP  (cytosol)
   Genes: lxy:O159_16300 or dva:DAD186_16060

Subsystem: Peptidoglycan biosynthesis